XR_SR (itsamit/BovineGut): Purine metabolism
Organism: an organism or community that the file does not name
105 reactions and 71 genes.
The model file names no subsystems; reactions are grouped by the subsystem or pathway that their identifiers have in BiGG, VMH, KEGG or MetaCyc, so a group may be only a fragment of its pathway.

1. ATP phosphohydrolase (protein-secreting), EC 3.6.1.15, 3.6.1.3, 3.6.1.5
   ATP + H2O -> ADP + Phosphate + H+  (c0sr)
   Genes: fig|6666666.1104745.peg.2037

2. guanosine 3 5 bisdiphosphate 3 diphosphohydrolase, EC 3.1.7.2
   Guanosine 3',5'-bis(diphosphate) + H2O -> PPi + GDP  (c0sr)
   Genes: fig|6666666.1104745.peg.2283

3. ATP:AMP phosphotransferase, EC 2.7.4.3
   ATP + AMP + H+ <-> 2 ADP  (c0sr)
   Genes: fig|6666666.1104745.peg.1660

4. 2'-Deoxyguanosine 5'-monophosphate phosphohydrolase, EC 3.1.3.5
   dGMP + H2O -> Deoxyguanosine + Phosphate  (c0sr)
   Genes: fig|6666666.1104745.peg.1240

5. Deoxyguanosine:orthophosphate ribosyltransferase, EC 2.4.2.1, 2.4.2.4
   Phosphate + Deoxyguanosine <-> Guanine + deoxyribose-1-phosphate  (c0sr)
   Genes: fig|6666666.1104745.peg.1167

6. guanosine phosphate alpha D ribosyltransferase, EC 2.4.2.1, 2.4.2.15
   Phosphate + Guanosine <-> Guanine + Ribose 1-phosphate  (c0sr)
   Genes: fig|6666666.1104745.peg.1167

7. GMP diphosphate 5 phospho alpha D ribosyltransferase, EC 2.4.2.22, 2.4.2.7, 2.4.2.8
   PRPP + Guanine -> PPi + H+ + GMP  (c0sr)
   Genes: fig|6666666.1104745.peg.1193

8. Guanosine 5'-monophosphate phosphohydrolase, EC 3.1.3.5
   GMP + H2O -> Phosphate + Guanosine  (c0sr)
   Genes: fig|6666666.1104745.peg.1240

9. ATP GMP phosphotransferase, EC 2.7.4.8
   ATP + H+ + GMP <-> ADP + GDP  (c0sr)
   Genes: fig|6666666.1104745.peg.632 or fig|6666666.1104745.peg.632

10. inosine phosphate alpha D ribosyltransferase, EC 2.4.2.1, 2.4.2.15
   Inosine + Phosphate <-> Ribose 1-phosphate + HYXN  (c0sr)
   Genes: fig|6666666.1104745.peg.1167

11. IMP diphosphate phospho D ribosyltransferase, EC 2.4.2.8
   PRPP + HYXN -> IMP + PPi + H+  (c0sr)
   Genes: fig|6666666.1104745.peg.1193

12. IMP:L-aspartate ligase (GDP-forming), EC 6.3.4.4
   GTP + L-Aspartate + IMP -> Phosphate + GDP + 2 H+ + Adenylosuccinate  (c0sr)
   Genes: fig|6666666.1104745.peg.1767

13. N6 1 2 dicarboxyethylAMP AMP lyase fumarate forming, EC 4.3.2.2
   Adenylosuccinate <-> AMP + Fumarate  (c0sr)
   Genes: fig|6666666.1104745.peg.1768 or fig|6666666.1104745.peg.1768

14. 1 5 Phosphoribosyl 5 amino 4 N succinocarboxamide imidazole AMP lyase, EC 4.3.2.2
   SAICAR <-> H+ + Fumarate + AICAR  (c0sr)
   Genes: fig|6666666.1104745.peg.1768 or fig|6666666.1104745.peg.1768

15. 10 Formyltetrahydrofolate 5 phosphoribosyl 5 amino 4 imidazolecarboxamide formyltransferase, EC 2.1.2.3
   10-Formyltetrahydrofolate + AICAR <-> Tetrahydrofolate + FAICAR  (c0sr)
   Genes: (fig|6666666.1104745.peg.1618 or fig|6666666.1104745.peg.1963) and (fig|6666666.1104745.peg.1618)

16. 10 Formyltetrahydrofolate 5 phosphoribosylglycinamide formyltransferase, EC 2.1.2.2
   10-Formyltetrahydrofolate + GAR <-> H+ + Tetrahydrofolate + N-Formyl-GAR  (c0sr)
   Genes: fig|6666666.1104745.peg.1619 or fig|6666666.1104745.peg.1619

17. 5 Phosphoribosylformylglycinamide L glutamine amido ligase ADP forming, EC 6.3.5.3
   H2O + ATP + L-Glutamine + N-Formyl-GAR -> ADP + Phosphate + L-Glutamate + H+ + 5'-Phosphoribosylformylglycinamidine  (c0sr)
   Genes: (fig|6666666.1104745.peg.883) and (fig|6666666.1104745.peg.883) and unknown gene

18. 2 Formamido N1 5 phosphoribosylacetamidine cyclo ligase ADP forming, EC 6.3.3.1
   5'-Phosphoribosylformylglycinamidine + ATP <-> AIR + ADP + Phosphate + H+  (c0sr)
   Genes: fig|6666666.1104745.peg.1620 or fig|6666666.1104745.peg.1620

19. 1-(5-Phospho-D-ribosyl)-5-amino-4-imidazolecarboxylate carboxy-lyase, EC 4.1.1.21
   H+ + 5'-Phosphoribosyl-4-carboxy-5-aminoimidazole <-> CO2 + AIR  (c0sr)

20. IMP 1,2-hydrolase (decyclizing), EC 2.1.2.3, 3.5.4.10
   H2O + IMP <-> FAICAR  (c0sr)
   Genes: (fig|6666666.1104745.peg.1618 or fig|6666666.1104745.peg.1963) and (fig|6666666.1104745.peg.1618)

21. Inosine 5'-monophosphate phosphohydrolase, EC 3.1.3.5, 3.1.3.99
   H2O + IMP -> Phosphate + Inosine  (c0sr)
   Genes: fig|6666666.1104745.peg.1240

22. IMP:NAD+ oxidoreductase, EC 1.1.1.205
   H2O + NAD + IMP <-> NADH + H+ + XMP  (c0sr)
   Genes: fig|6666666.1104745.peg.976

23. Xanthosine 5'-phosphate phosphohydrolase, EC 3.1.3.5
   H2O + XMP -> Phosphate + Xanthosine  (c0sr)
   Genes: fig|6666666.1104745.peg.1240

24. Xanthosine:orthophosphate ribosyltransferase, EC 2.4.2.-, 2.4.2.1
   Phosphate + Xanthosine <-> XAN + Ribose 1-phosphate  (c0sr)
   Genes: fig|6666666.1104745.peg.1167

25. XMP:pyrophosphate phosphoribosyltransferase, EC 2.4.2.22, 2.4.2.8
   PRPP + XAN -> XMP + PPi + H+  (c0sr)
   Genes: fig|6666666.1104745.peg.1193 or fig|6666666.1104745.peg.2648

26. Adenosine phosphate alpha D ribosyltransferase, EC 2.4.2.1
   Phosphate + Adenosine <-> Adenine + Ribose 1-phosphate  (c0sr)
   Genes: fig|6666666.1104745.peg.1167

27. Adenosine ribohydrolase, EC 3.2.2.1, 3.2.2.7, 3.2.2.8
   Adenosine + H2O <-> D-Ribose + Adenine  (c0sr)
   Genes: fig|6666666.1104745.peg.2536

28. AMP diphosphate phospho D ribosyltransferase, EC 2.4.2.7, 2.4.2.8
   PRPP + Adenine -> PPi + AMP + H+  (c0sr)
   Genes: fig|6666666.1104745.peg.2538

29. Deoxyadenosine:orthophosphate ribosyltransferase, EC 2.4.2.1
   Deoxyadenosine + Phosphate <-> Adenine + deoxyribose-1-phosphate  (c0sr)
   Genes: fig|6666666.1104745.peg.1167

30. Deoxyinosine:orthophosphate ribosyltransferase, EC 2.4.2.1, 2.4.2.4
   Deoxyinosine + Phosphate <-> HYXN + deoxyribose-1-phosphate  (c0sr)
   Genes: fig|6666666.1104745.peg.1167

31. urate 3 ribonucleoside phosphate D ribosyltransferase, EC 2.4.2.16
   Urate-3-ribonucleoside + Phosphate <-> Urate + Ribose 1-phosphate  (c0sr)
   Genes: fig|6666666.1104745.peg.2584

32. 2 Deoxyguanosine 5 triphosphate oxydized thioredoxin 2 oxidoreductase, EC 1.17.4.2
   GTP + trdrd -> dGTP + H2O + trdox  (c0sr)
   Genes: fig|6666666.1104745.peg.2367 or fig|6666666.1104745.peg.2579

33. ATP dGDP phosphotransferase, EC 2.7.4.6
   ATP + dGDP <-> ADP + dGTP  (c0sr)
   Genes: fig|6666666.1104745.peg.2460

34. 5 phosphoribosylamine diphosphate phospho alpha D ribosyltransferase glutamate amidating, EC 2.4.2.14
   H2O + L-Glutamine + PRPP -> 5-Phosphoribosylamine + PPi + L-Glutamate + H+  (c0sr)
   Genes: fig|6666666.1104745.peg.1621 or fig|6666666.1104745.peg.1242

35. 5-Phospho-D-ribosylamine:glycine ligase (ADP-forming), EC 6.3.4.13
   ATP + Glycine + 5-Phosphoribosylamine -> ADP + Phosphate + H+ + GAR  (c0sr)
   Genes: fig|6666666.1104745.peg.1617

36. ATP GDP phosphotransferase, EC 2.7.4.6
   ATP + GDP <-> ADP + GTP  (c0sr)
   Genes: fig|6666666.1104745.peg.2460

37. Adenosine 5'-monophosphate phosphohydrolase, EC 3.1.3.5
   H2O + AMP -> Phosphate + Adenosine  (c0sr)
   Genes: fig|6666666.1104745.peg.1240

38. ATP:adenosine 5'-phosphotransferase, EC 2.7.1.20, 2.7.1.74
   ATP + Adenosine <-> ADP + AMP + H+  (c0sr)
   Genes: fig|6666666.1104745.peg.914

39. ATP:(d)GMP phosphotransferase, EC 2.7.4.12, 2.7.4.8
   ATP + H+ + dGMP <-> dGDP + ADP  (c0sr)
   Genes: fig|6666666.1104745.peg.632 or fig|6666666.1104745.peg.632

40. 1 5 Phosphoribosyl 5 amino 4 carboxyimidazole L aspartate ligase ADP forming, EC 6.3.2.6
   5'-Phosphoribosyl-4-carboxy-5-aminoimidazole + ATP + L-Aspartate -> SAICAR + ADP + Phosphate + H+  (c0sr)
   Genes: fig|6666666.1104745.peg.1623 or fig|6666666.1104745.peg.1620

41. ATP IDP phosphotransferase, EC 2.7.4.6
   ATP + IDP <-> ADP + ITP  (c0sr)
   Genes: fig|6666666.1104745.peg.2460

42. ADPribose ribophosphohydrolase, EC 3.6.1.-, 3.6.1.13, 3.6.1.21
   ADPribose + H2O -> AMP + 2 H+ + ribose-5-phosphate  (c0sr)
   Genes: fig|6666666.1104745.peg.423

43. Ureidoglycine aminohydrolase, EC 3.5.3.-, 3.5.3.26
   Ureidoglycine + H2O <-> Ureidoglycolate + NH3  (c0sr)
   Genes: fig|6666666.1104745.peg.690

44. ATP:sulfate adenylyltransferase, EC 2.7.7.4
   ATP + Sulfate <-> PPi + APS  (c0sr)
   Genes: fig|6666666.1104745.peg.1298 or fig|6666666.1104745.peg.1297 or fig|6666666.1104745.peg.174

45. ATP:adenylylsulfate 3'-phosphotransferase, EC 2.7.1.25
   ATP + APS <-> 3-phosphoadenylylsulfate + ADP + H+  (c0sr)
   Genes: fig|6666666.1104745.peg.1297

46. ATP GTP 3 diphosphotransferase, EC 2.7.6.5
   ATP + GTP <-> Guanosine 5'-triphosphate,3'-diphosphate + AMP + 2 H+  (c0sr)
   Genes: fig|6666666.1104745.peg.2283

47. Urea amidohydrolase, EC 3.5.1.5
   H2O + 2 H+ + Urea -> CO2 + 2 NH3  (c0sr)
   Genes: fig|6666666.1104745.peg.689

48. ATP dAMP phosphotransferase, EC 2.7.4.11, 2.7.4.3
   dAMP + ATP + H+ <-> ADP + dADP  (c0sr)
   Genes: fig|6666666.1104745.peg.1660

49. ATP dADP phosphotransferase, EC 2.7.4.6
   ATP + dADP <-> ADP + dATP  (c0sr)
   Genes: fig|6666666.1104745.peg.2460

50. 2'-Deoxyadenosine 5'-monophosphate phosphohydrolase, EC 3.1.3.5
   H2O + dAMP -> Phosphate + Deoxyadenosine  (c0sr)
   Genes: fig|6666666.1104745.peg.1240

51. 5-Hydroxyisourate amidohydrolase, EC 3.5.2.17
   H2O + 5-Hydroxyisourate -> H+ + 5-Hydroxy-2-oxo-4-ureido-2,5-dihydro-1H-imidazole-5-carboxylate  (c0sr)
   Genes: fig|6666666.1104745.peg.2841

52. rxn04457
   5-Hydroxy-2-oxo-4-ureido-2,5-dihydro-1H-imidazole-5-carboxylate -> (R)-Allantoin + CO2  (c0sr)
   Genes: unknown gene

53. 2 Deoxyadenosine 5 triphosphate oxydized thioredoxin 2 oxidoreductase, EC 1.17.4.2
   ATP + trdrd -> H2O + dATP + trdox  (c0sr)
   Genes: fig|6666666.1104745.peg.2367 or fig|6666666.1104745.peg.2579

54. rxn03323, EC 3.5.3.-
   5-Ureido-4-imidazole carboxylate + H2O + 2 H+ <-> 5-Amino-4-imidazole carboxylate + CO2 + NH3  (c0sr)
   Genes: fig|6666666.1104745.peg.690

55. guanosine 3 5 bisdiphosphate 3 diphosphohydrolase, EC 3.1.7.2
   Guanosine 3',5'-bis(diphosphate) + H2O -> GDP + PPi  (c0pr)
   Genes: fig|6666666.670881.peg.12

56. ATP:AMP phosphotransferase, EC 2.7.4.3
   ATP + AMP + H+ <-> 2 ADP  (c0pr)
   Genes: fig|6666666.670881.peg.3003

57. 2 Deoxyguanosine 5 triphosphate oxydized thioredoxin 2 oxidoreductase, EC 1.17.4.2
   GTP + trdrd -> dGTP + H2O + trdox  (c0pr)
   Genes: fig|6666666.670881.peg.1437 or fig|6666666.670881.peg.2985

58. 5 phosphoribosylamine diphosphate phospho alpha D ribosyltransferase glutamate amidating, EC 2.4.2.14
   H2O + L-Glutamine + PRPP -> 5-Phosphoribosylamine + PPi + L-Glutamate + H+  (c0pr)
   Genes: fig|6666666.670881.peg.2077 or fig|6666666.670881.peg.568 or fig|6666666.670881.peg.1532

59. 5-Phospho-D-ribosylamine:glycine ligase (ADP-forming), EC 6.3.4.13
   ATP + Glycine + 5-Phosphoribosylamine -> ADP + Phosphate + H+ + GAR  (c0pr)
   Genes: fig|6666666.670881.peg.1904

60. 10 Formyltetrahydrofolate 5 phosphoribosylglycinamide formyltransferase, EC 2.1.2.2
   10-Formyltetrahydrofolate + GAR <-> H+ + Tetrahydrofolate + N-Formyl-GAR  (c0pr)
   Genes: fig|6666666.670881.peg.2154 or fig|6666666.670881.peg.2154

61. 10 Formyltetrahydrofolate 5 phosphoribosyl 5 amino 4 imidazolecarboxamide formyltransferase, EC 2.1.2.3
   10-Formyltetrahydrofolate + AICAR <-> Tetrahydrofolate + FAICAR  (c0pr)
   Genes: (fig|6666666.670881.peg.1799 or fig|6666666.670881.peg.2027) and fig|6666666.670881.peg.1799

62. IMP 1,2-hydrolase (decyclizing), EC 2.1.2.3, 3.5.4.10
   H2O + IMP <-> FAICAR  (c0pr)
   Genes: fig|6666666.670881.peg.1799 and (fig|6666666.670881.peg.1799 or fig|6666666.670881.peg.2027)

63. 5 Phosphoribosylformylglycinamide L glutamine amido ligase ADP forming, EC 6.3.5.3
   H2O + ATP + L-Glutamine + N-Formyl-GAR -> ADP + Phosphate + L-Glutamate + H+ + 5'-Phosphoribosylformylglycinamidine  (c0pr)
   Genes: unknown gene and fig|6666666.670881.peg.2783 and fig|6666666.670881.peg.2783

64. 2 Formamido N1 5 phosphoribosylacetamidine cyclo ligase ADP forming, EC 6.3.3.1
   5'-Phosphoribosylformylglycinamidine + ATP <-> AIR + ADP + Phosphate + H+  (c0pr)
   Genes: fig|6666666.670881.peg.747 or fig|6666666.670881.peg.747

65. Adenosine 5'-monophosphate phosphohydrolase, EC 3.1.3.5
   H2O + AMP -> Phosphate + Adenosine  (c0pr)
   Genes: fig|6666666.670881.peg.2024 or fig|6666666.670881.peg.2023 or fig|6666666.670881.peg.1379 or fig|6666666.670881.peg.1755

66. Adenosine phosphate alpha D ribosyltransferase, EC 2.4.2.1
   Phosphate + Adenosine <-> Adenine + Ribose 1-phosphate  (c0pr)
   Genes: fig|6666666.670881.peg.310 or fig|6666666.670881.peg.718 or fig|6666666.670881.peg.2109

67. AMP diphosphate phospho D ribosyltransferase, EC 2.4.2.7, 2.4.2.8
   PRPP + Adenine -> PPi + AMP + H+  (c0pr)
   Genes: fig|6666666.670881.peg.2595

68. Deoxyadenosine:orthophosphate ribosyltransferase, EC 2.4.2.1
   Phosphate + Deoxyadenosine <-> deoxyribose-1-phosphate + Adenine  (c0pr)
   Genes: fig|6666666.670881.peg.2109 or fig|6666666.670881.peg.718 or fig|6666666.670881.peg.310

69. Deoxyguanosine:orthophosphate ribosyltransferase, EC 2.4.2.1, 2.4.2.4
   Phosphate + Deoxyguanosine <-> Guanine + deoxyribose-1-phosphate  (c0pr)
   Genes: fig|6666666.670881.peg.718 or fig|6666666.670881.peg.2109 or fig|6666666.670881.peg.310

70. guanosine phosphate alpha D ribosyltransferase, EC 2.4.2.1, 2.4.2.15
   Phosphate + Guanosine <-> Guanine + Ribose 1-phosphate  (c0pr)
   Genes: fig|6666666.670881.peg.310 or fig|6666666.670881.peg.2109 or fig|6666666.670881.peg.718

71. GMP diphosphate 5 phospho alpha D ribosyltransferase, EC 2.4.2.22, 2.4.2.7, 2.4.2.8
   PRPP + Guanine -> PPi + H+ + GMP  (c0pr)
   Genes: fig|6666666.670881.peg.3002

72. Guanosine 5'-monophosphate phosphohydrolase, EC 3.1.3.5
   GMP + H2O -> Phosphate + Guanosine  (c0pr)
   Genes: fig|6666666.670881.peg.2024 or fig|6666666.670881.peg.2023 or fig|6666666.670881.peg.1755 or fig|6666666.670881.peg.1379

73. ATP GMP phosphotransferase, EC 2.7.4.8
   ATP + H+ + GMP <-> ADP + GDP  (c0pr)
   Genes: fig|6666666.670881.peg.2665 or fig|6666666.670881.peg.2665

74. Guanine aminohydrolase, EC 3.5.4.3
   H2O + H+ + Guanine -> NH3 + XAN  (c0pr)
   Genes: fig|6666666.670881.peg.1638 or fig|6666666.670881.peg.1834

75. XMP:pyrophosphate phosphoribosyltransferase, EC 2.4.2.22, 2.4.2.8
   XAN + PRPP -> XMP + PPi + H+  (c0pr)
   Genes: fig|6666666.670881.peg.3002 or fig|6666666.670881.peg.596

76. Xanthosine 5'-phosphate phosphohydrolase, EC 3.1.3.5
   H2O + XMP -> Phosphate + Xanthosine  (c0pr)
   Genes: fig|6666666.670881.peg.1755 or fig|6666666.670881.peg.1379 or fig|6666666.670881.peg.2023 or fig|6666666.670881.peg.2024

77. Xanthosine:orthophosphate ribosyltransferase, EC 2.4.2.-, 2.4.2.1
   Phosphate + Xanthosine <-> XAN + Ribose 1-phosphate  (c0pr)
   Genes: fig|6666666.670881.peg.310 or fig|6666666.670881.peg.718 or fig|6666666.670881.peg.2109

78. inosine phosphate alpha D ribosyltransferase, EC 2.4.2.1, 2.4.2.15
   Phosphate + Inosine <-> Ribose 1-phosphate + HYXN  (c0pr)
   Genes: fig|6666666.670881.peg.2109 or fig|6666666.670881.peg.718 or fig|6666666.670881.peg.310

79. IMP diphosphate phospho D ribosyltransferase, EC 2.4.2.8
   PRPP + HYXN -> IMP + PPi + H+  (c0pr)
   Genes: fig|6666666.670881.peg.3002

80. IMP:L-aspartate ligase (GDP-forming), EC 6.3.4.4
   GTP + L-Aspartate + IMP -> Phosphate + GDP + 2 H+ + Adenylosuccinate  (c0pr)
   Genes: fig|6666666.670881.peg.1036

81. N6 1 2 dicarboxyethylAMP AMP lyase fumarate forming, EC 4.3.2.2
   Adenylosuccinate <-> AMP + Fumarate  (c0pr)
   Genes: fig|6666666.670881.peg.53 or fig|6666666.670881.peg.53

82. 1 5 Phosphoribosyl 5 amino 4 N succinocarboxamide imidazole AMP lyase, EC 4.3.2.2
   SAICAR <-> H+ + Fumarate + AICAR  (c0pr)
   Genes: fig|6666666.670881.peg.53 or fig|6666666.670881.peg.53

83. Inosine 5'-monophosphate phosphohydrolase, EC 3.1.3.5, 3.1.3.99
   H2O + IMP -> Phosphate + Inosine  (c0pr)
   Genes: fig|6666666.670881.peg.2024 or fig|6666666.670881.peg.2023 or fig|6666666.670881.peg.1379 or fig|6666666.670881.peg.1755

84. IMP:NAD+ oxidoreductase, EC 1.1.1.205
   H2O + NAD + IMP <-> NADH + H+ + XMP  (c0pr)
   Genes: fig|6666666.670881.peg.31

85. Inosine 5'-triphosphate pyrophosphohydrolase, EC 3.6.1.-, 3.6.1.19, 3.6.1.8
   H2O + ITP <-> 2 H+ + PPi + IMP  (c0pr)

86. Deoxyinosine:orthophosphate ribosyltransferase, EC 2.4.2.1, 2.4.2.4
   Phosphate + Deoxyinosine <-> HYXN + deoxyribose-1-phosphate  (c0pr)
   Genes: fig|6666666.670881.peg.718 or fig|6666666.670881.peg.2109 or fig|6666666.670881.peg.310

87. ATP:adenosine 5'-phosphotransferase, EC 2.7.1.20, 2.7.1.74
   ATP + Adenosine <-> ADP + AMP + H+  (c0pr)
   Genes: fig|6666666.670881.peg.241

88. Adenosine aminohydrolase, EC 3.5.4.4
   H2O + H+ + Adenosine -> NH3 + Inosine  (c0pr)
   Genes: fig|6666666.670881.peg.1834

89. 1 5 Phosphoribosyl 5 amino 4 carboxyimidazole L aspartate ligase ADP forming, EC 6.3.2.6
   5'-Phosphoribosyl-4-carboxy-5-aminoimidazole + ATP + L-Aspartate -> SAICAR + ADP + Phosphate + H+  (c0pr)
   Genes: fig|6666666.670881.peg.750 or fig|6666666.670881.peg.747

90. Ureidoglycine aminohydrolase, EC 3.5.3.-, 3.5.3.26
   Ureidoglycine + H2O <-> Ureidoglycolate + NH3  (c0pr)
   Genes: fig|6666666.670881.peg.1492

91. ATP GTP 3 diphosphotransferase, EC 2.7.6.5
   ATP + GTP <-> Guanosine 5'-triphosphate,3'-diphosphate + AMP + 2 H+  (c0pr)
   Genes: fig|6666666.670881.peg.1278 or fig|6666666.670881.peg.12

92. Urea amidohydrolase, EC 3.5.1.5
   H2O + 2 H+ + Urea -> CO2 + 2 NH3  (c0pr)
   Genes: fig|6666666.670881.peg.1491

93. 2',3'-Cyclic AMP 3'-nucleotidohydrolase, EC 3.1.4.16
   2',3'-Cyclic AMP + H2O -> 3'-AMP + H+  (c0pr)
   Genes: fig|6666666.670881.peg.1379

94. 2',3'-Cyclic GMP 3'-nucleotidohydrolase, EC 3.1.4.16
   2',3'-Cyclic GMP + H2O -> Gp + H+  (c0pr)
   Genes: fig|6666666.670881.peg.1379

95. 5-Hydroxyisourate amidohydrolase, EC 3.5.2.17
   H2O + 5-Hydroxyisourate -> H+ + 5-Hydroxy-2-oxo-4-ureido-2,5-dihydro-1H-imidazole-5-carboxylate  (c0pr)
   Genes: fig|6666666.670881.peg.1703

96. rxn04457
   5-Hydroxy-2-oxo-4-ureido-2,5-dihydro-1H-imidazole-5-carboxylate -> (R)-Allantoin + CO2  (c0pr)
   Genes: unknown gene

97. 2 Deoxyadenosine 5 triphosphate oxydized thioredoxin 2 oxidoreductase, EC 1.17.4.2
   ATP + trdrd -> H2O + dATP + trdox  (c0pr)
   Genes: fig|6666666.670881.peg.2985 or fig|6666666.670881.peg.1437

98. rxn03323, EC 3.5.3.-
   5-Ureido-4-imidazole carboxylate + H2O + 2 H+ <-> 5-Amino-4-imidazole carboxylate + CO2 + NH3  (c0pr)
   Genes: fig|6666666.670881.peg.1492

99. 2'-Deoxyguanosine 5'-monophosphate phosphohydrolase, EC 3.1.3.5
   dGMP + H2O -> Deoxyguanosine + Phosphate  (c0pr)
   Genes: fig|6666666.670881.peg.2024 or fig|6666666.670881.peg.1379 or fig|6666666.670881.peg.1755 or fig|6666666.670881.peg.2023

100. ATP:deoxyguanosine 5'-phosphotransferase, EC 2.7.1.113
   ATP + Deoxyguanosine <-> ADP + H+ + dGMP  (c0pr)
   Genes: ((fig|6666666.670881.peg.2977 or fig|6666666.670881.peg.2978) and (fig|6666666.670881.peg.2978 or fig|6666666.670881.peg.2977)) or fig|6666666.670881.peg.2978 or fig|6666666.670881.peg.2977

101. ATP:(d)GMP phosphotransferase, EC 2.7.4.12, 2.7.4.8
   ATP + H+ + dGMP <-> dGDP + ADP  (c0pr)
   Genes: fig|6666666.670881.peg.2665 or fig|6666666.670881.peg.2665

102. ATP:deoxyadenosine 5'-phosphotransferase, EC 2.7.1.76
   ATP + Deoxyadenosine <-> dAMP + ADP + H+  (c0pr)
   Genes: (fig|6666666.670881.peg.2978 or fig|6666666.670881.peg.2977) and (fig|6666666.670881.peg.2977 or fig|6666666.670881.peg.2978)

103. ATP dAMP phosphotransferase, EC 2.7.4.11, 2.7.4.3
   ATP + H+ + dAMP <-> ADP + dADP  (c0pr)
   Genes: fig|6666666.670881.peg.3003

104. 2'-Deoxyadenosine 5'-monophosphate phosphohydrolase, EC 3.1.3.5
   H2O + dAMP -> Phosphate + Deoxyadenosine  (c0pr)
   Genes: fig|6666666.670881.peg.2024 or fig|6666666.670881.peg.1379 or fig|6666666.670881.peg.1755 or fig|6666666.670881.peg.2023

105. Deoxyadenosine aminohydrolase, EC 3.5.4.4
   H2O + H+ + Deoxyadenosine -> NH3 + Deoxyinosine  (c0pr)
   Genes: fig|6666666.670881.peg.1834